CoA synthesis in Streptococcus pneumoniae GA18068
Subsystem of AGORA2 Streptococcus pneumoniae GA18068, a genome-scale metabolic model of Streptococcus pneumoniae GA18068, version 2.01. It holds 11 reactions and 11 genes.

1. acyl-carrier protein synthase, EC 2.7.8.7
   apoprotein + Coenzyme A => acyl carrier protein + proton + adenosine 3,5-bismonophosphate(4-)  (cytosol)
   Genes: CN40_RS11215
   MetaNetX MNXR81542

2. 3-methyl-2-oxobutanoate hydroxymethyltransferase, EC 2.1.2.11
   3-methyl-2-oxobutanoate + Water + 5,10-Methylenetetrahydrofolate => 2-Dehydropantoate + 5,6,7,8-Tetrahydrofolate  (cytosol)
   MetaNetX MNXR3626

3. 2 dehydropantoate 2 reductase, EC 1.1.1.169
   2-Dehydropantoate + proton + Nicotinamide adenine dinucleotide phosphate - reduced <=> Nicotinamide adenine dinucleotide phosphate + (R)-Pantoate  (cytosol)
   Genes: CN40_RS05335
   MetaNetX MNXR1788

4. pantothenate synthase, EC 6.3.2.1
   beta-alanine + ATP + (R)-Pantoate => AMP + proton + (R)-Pantothenate + Diphosphate  (cytosol)
   MetaNetX MNXR4088

5. Pantothenate Kinase, EC 2.7.1.33
   ATP + (R)-Pantothenate => D-4-Phosphopantothenate + ADP + proton  (cytosol)
   Genes: 760794.3.844_7.peg
   Rhea 16376; KEGG R03018; MetaNetX MNXR103050

6. Phosphopantothenate-Cysteine Ligase, EC 6.3.2.-, 6.3.2.5
   D-4-Phosphopantothenate + ATP + L-cysteine => N-((R)-4-Phosphopantothenoyl)-L-cysteine + AMP + proton + Diphosphate  (cytosol)
   Genes: CN40_RS09000 or CN40_RS03985
   Rhea 25159; KEGG R04230; MetaNetX MNXR103120

7. Phosphopantothenoylcysteine Decarboxylase, EC 4.1.1.36
   N-((R)-4-Phosphopantothenoyl)-L-cysteine + proton => Carbon dioxide + Pantetheine 4-phosphate  (cytosol)
   Genes: 760794.3.1230.peg or 760794.3.162.peg
   Rhea 16796; KEGG R03269; MetaNetX MNXR103098

8. Phosphopantetheine Adenylyltransferase (Ec 2.7.7.3)
   ATP + proton + Pantetheine 4-phosphate => Dephospho-CoA + Diphosphate  (cytosol)
   Genes: 760794.3.1957_15.peg or 760794.3.1958_15.peg
   MetaNetX MNXR4514

9. Dephospho Coenzyme A Kinase, EC 2.7.1.24
   ATP + Dephospho-CoA => ADP + Coenzyme A + proton  (cytosol)
   Genes: 760794.3.977_12.peg
   Rhea 18248; KEGG R00130; MetaNetX MNXR97762

10. ATP:Pantothenate 4-Phosphotransferase, EC 2.7.1.33
   ATP + pantetheine <=> ADP + proton + Pantetheine 4-phosphate  (cytosol)
   Genes: 760794.3.844_7.peg
   MetaNetX MNXR5843

11. (R)-4-Phosphopantothenate:L-Cysteine Ligase Ec:6.3.2.5
   D-4-Phosphopantothenate + CTP + L-cysteine => N-((R)-4-Phosphopantothenoyl)-L-cysteine + CMP + proton + Diphosphate  (cytosol)
   Genes: 760794.3.1229.peg
   MetaNetX MNXR4400